# Styrene degradation - Thalassolituus oleivorans R6-15
KEGG pathway tor00643
Organism: Thalassolituus oleivorans R6-15 (Prokaryotes > Bacteria > other Gammaproteobacteria > Thalassolituus)
Derived from the reference map by orthology, which does not show that the pathway is active here.
Class: Metabolism > Xenobiotics biodegradation and metabolism

Reactions:
- Acrylamide => Acrylic acid. Acrylic acid + Ammonia <=> Acrylamide + H2O (R05551, EC 3.5.1.4). Catalysed by amidase: R615_10640, amiE (R615_04245).
- 2-Phenylacetamide => Phenylacetic acid. 2-Phenylacetamide + H2O <=> Phenylacetic acid + Ammonia (R02540, EC 3.5.1.4). Catalysed by amidase: R615_10640, amiE.
